Biotin metabolism in Chlamydia trachomatis serovar G (strain G/9768)
Subsystem of Path2Models BMID000000142818, a genome-scale metabolic model of Chlamydia trachomatis serovar G (strain G/9768). It holds 13 reactions and 7 genes.
The model assigns no subsystems; reactions are grouped by the KEGG pathway of their KEGG reaction, so a group may be only a fragment of its pathway. Arrows are two-way because the pipeline did not curate directions.

1. Biotinyl-5'-AMP:apo-[carboxylase] ligase (AMP-forming), EC 6.3.4.10, 6.3.4.11, 6.3.4.15, 6.3.4.9
   H(+) + AMP + Holo-[carboxylase] <=> biotinyl-5'-AMP + Apo-[carboxylase]  (intracellular)
   Genes: G9768_03840
   KEGG R05145

2. biotin:CoA ligase (AMP-forming), EC 6.2.1.11, 6.3.4.10, 6.3.4.11, 6.3.4.15, 6.3.4.9
   H(+) + ATP + biotin <=> diphosphate(3-) + biotinyl-5'-AMP  (intracellular)
   Genes: G9768_03840
   KEGG R01074

3. 6-Carboxyhyxanoate:CoA ligase (AMP-forming), EC 6.2.1.14
   diphosphate(3-) + AMP + pimeloyl-CoA(5-) <=> CoA + pimelate(2-) + ATP  (intracellular)
   Genes: MetaCyc_GJU4_826_MONOMER
   KEGG R03209

4. 3-hydroxyglutaryl-[acp]-methyl-ester:NADP+ oxidoreductase, EC 1.1.1.100
   H(+) + NADPH + 3-Ketoglutaryl-[acp] methyl ester <=> NADP(+) + 3-Hydroxyglutaryl-[acp] methyl ester  (intracellular)
   Genes: G9768_01220
   KEGG R10116

5. 3-hydroxyglutaryl-[acp]-methyl-ester hydro-lyase, EC 4.2.1.59
   H2O + Enoylglutaryl-[acp] methyl ester <=> 3-Hydroxyglutaryl-[acp] methyl ester  (intracellular)
   Genes: G9768_02790
   KEGG R10117

6. glutaryl-[acp]-methyl-ester:NADP+ oxidoreductase, EC 1.3.1.10
   H(+) + NADPH + Enoylglutaryl-[acp] methyl ester <=> NADP(+) + Glutaryl-[acp] methyl ester  (intracellular)
   Genes: G9768_00540
   KEGG R10118

7. glutaryl-[acp]-methyl-ester:malonyl-[acyl-carrier protein] C-acyltransferase (decarboxylating), EC 2.3.1.179, 2.3.1.41
   CO(2) + holo-[acyl-carrier protein] + 3-Ketopimeloyl-[acp] methyl ester <=> carboxyacetyl-[acyl-carrier protein] + Glutaryl-[acp] methyl ester  (intracellular)
   Genes: G9768_04080
   KEGG R10119

8. malonyl-[acyl-carrier protein]-methyl-ester:malonyl-[acyl-carrier protein] C-acyltransferase, EC 2.3.1.179, 2.3.1.41
   CO(2) + holo-[acyl-carrier protein] + 3-Ketoglutaryl-[acp] methyl ester <=> carboxyacetyl-[acyl-carrier protein] + Malonyl-[acp] methyl ester  (intracellular)
   Genes: G9768_04080
   KEGG R10115

9. 3-hydroxypimeloyl-[acp]-methyl-ester:NADP+ oxidoreductase, EC 1.1.1.100
   H(+) + NADPH + 3-Ketopimeloyl-[acp] methyl ester <=> NADP(+) + 3-Hydroxypimeloyl-[acp] methyl ester  (intracellular)
   Genes: G9768_01220
   KEGG R10120

10. 3-hydroxypimeloyl-[acp]-methyl-ester hydro-lyase, EC 4.2.1.59
   H2O + Enoylpimeloyl-[acp] methyl ester <=> 3-Hydroxypimeloyl-[acp] methyl ester  (intracellular)
   Genes: G9768_02790
   KEGG R10121

11. pimelyl-[acyl-carrier protein]-methyl-ester:NADP+ oxidoreductase, EC 1.3.1.10
   H(+) + NADPH + Enoylpimeloyl-[acp] methyl ester <=> Pimelyl-[acyl-carrier protein] methyl ester + NADP(+)  (intracellular)
   Genes: G9768_00540
   KEGG R10122

12. 6-Carboxyhexanoyl-CoA:L-alanine C-carboxyhexanoyltransferase (decarboxylating), EC 2.3.1.47
   H(+) + L-alanine zwitterion + pimeloyl-CoA(5-) <=> 8-amino-7-oxononanoic acid zwitterion + CoA + CO(2)  (intracellular)
   Genes: G9768_04115 or MetaCyc_GJU4_826_MONOMER
   KEGG R03210

13. RXN-11484.c, EC 2.3.1.47
   8-amino-7-oxononanoic acid zwitterion + CO(2) + holo-[acyl-carrier protein] <=> Pimelyl-[acyl-carrier protein] + L-alanine zwitterion  (intracellular)
   Genes: G9768_04115
   KEGG R10124